Cell wall biosynthesis in Klebsiella pneumoniae subsp pneumoniae WGLW5
Subsystem of AGORA2 Klebsiella pneumoniae subsp pneumoniae WGLW5, a genome-scale metabolic model of Klebsiella pneumoniae subsp pneumoniae WGLW5, version 2.01. It holds 48 reactions and 42 genes.
Reactions are grouped by the subsystem they have in other AGORA2 strains.

1. R07384
   CMP + 2 H+ + Plasmenylethanolamine <-> 1-Alkenyl-2-acylglycerol + CDP-ethanolamine(1-)  (cytoplasm)
   Genes: HMPREF1308_RS25685 or WP_002888562.1
   MetaNetX MNXR17268

2. Ethanolamine ammonia-lyase, EC 4.3.1.7
   Ethanolamine -> Acetaldehyde + Ammonium  (cytoplasm)
   Genes: HMPREF1308_RS12185 or HMPREF1308_RS24625 or HMPREF1308_RS24630 or HMPREF1308_RS12190 or WP_004176557.1 or HMPREF1308_RS20425
   Rhea 15316; KEGG R00749; MetaNetX MNXR97968

3. Ethanolamine phosphorylase, EC 4.99.1.-
   Ethanolamine + phosphate -> (2-Aminoethyl)phosphonate + Hydrogen peroxide  (cytoplasm)
   Genes: HMPREF1308_RS10275 or HMPREF1308_RS10585 or HMPREF1308_RS07445
   MetaNetX MNXR15609

4. glucosamine-1-phosphate N-acetyltransferase, EC 2.3.1.157
   Acetyl-CoA + D-Glucosamine 1-phosphate -> N-Acetyl-D-glucosamine 1-phosphate + CoA + H+  (cytoplasm)
   Genes: HMPREF1308_RS05630 and HMPREF1308_RS05630
   MetaNetX MNXR2417

5. glutamine synthetase (uaaAgld), EC 6.3.1.2
   ATP + Ammonium + Undecaprenyl-diphospho-N-acetylmuramoyl-(N-acetylglucosamine)-L-alanyl-D-glutamyl-L-lysyl-D-alanyl-D-alanine -> ADP + H+ + phosphate + Undecaprenyl-diphospho-N-acetylmuramoyl-(N-acetylglucosamine)-L-alanyl-D-glutaminyl-L-lysyl-D-alanyl-D-alanine  (cytoplasm)
   Genes: HMPREF1308_RS01125
   MetaNetX MNXR83019

6. Hexadecanoyl(palmitoyl)-glycerol-3-phosphate O-acyltransferase
   Glycerol 3-phosphate + fa6coa,Iso-C16:0 CoA Isohexadecanoyl-CoA <-> 1-hexadecanoyl-sn-glycerol 3-phosphate + CoA  (cytoplasm)
   Genes: WP_004144530.1 or HMPREF1308_RS04695 or (HMPREF1308_RS08990 and HMPREF1308_RS20685)
   MetaNetX MNXR80496

7. phosphoglucosamine mutase, EC 5.4.2.10
   D-Glucosamine 1-phosphate <-> D-Glucosamine 6-phosphate  (cytoplasm)
   Genes: HMPREF1308_RS08220 or WP_002918370.1
   MetaNetX MNXR4183

8. Polyglycerol-phosphate alpha-glucosyltransferase
   Prenol-45n teichoic acid + 45 UDPglucose <-> 45 H+ + Prenol-45n teichoic acid-glucose substituted + 45 UDP  (cytoplasm)
   Genes: HMPREF1308_RS21200
   MetaNetX MNXR80491

9. Stearoyl-glycerol-3-phosphate O-acyltransferase
   Glycerol 3-phosphate + Stearoyl-CoA (n-C18:0CoA) -> 1-octadecanoyl-sn-glycerol 3-phosphate + CoA  (cytoplasm)
   Genes: WP_004144530.1 or HMPREF1308_RS04695 or (HMPREF1308_RS08990 and HMPREF1308_RS20685)
   MetaNetX MNXR92341

10. Tetradecanoyl-CoA(myristoyl)-glycerol-3-phosphate O-acyltransferase
   Glycerol 3-phosphate + Tetradecanoyl-CoA (n-C14:0CoA) <-> 1-tetradecanoyl-sn-glycerol 3-phosphate + CoA  (cytoplasm)
   Genes: WP_004144530.1 or HMPREF1308_RS04695 or (HMPREF1308_RS08990 and HMPREF1308_RS20685)
   MetaNetX MNXR28660

11. dTDP-4-amino-4,6-dideoxy-D-glucose transaminase, EC 2.6.1.59
   dTDP-4-dehydro-6-deoxy-alpha-D-glucose(2-) + L-glutamate -> 2-Oxoglutarate + dTDP-4-amino-4,6-dideoxy-D-galactose  (cytoplasm)
   Genes: HMPREF1308_RS05345
   MetaNetX MNXR76035

12. dTDP-4-amino-4,6-dideoxy-D-glucose acetyltransferase, EC 2.3.1.210
   Acetyl-CoA + dTDP-4-amino-4,6-dideoxy-D-galactose -> CoA + dTDP-4-acetamido-4,6-dideoxy-D-galactose + H+  (cytoplasm)
   Genes: HMPREF1308_RS05350
   MetaNetX MNXR94268

13. DTDP-4-Dehydrorhamnose 3, 5-Epimerase, EC 5.1.3.13
   dTDP-4-dehydro-6-deoxy-alpha-D-glucose(2-) -> dTDP-4-dehydro-6-deoxy-L-mannose(2-)  (cytoplasm)
   MetaNetX MNXR74752

14. Myristoyl-lipoteichoic acid synthesis n=24 linked glucose substituted
   Myristoyllipoteichoic acid (n=24), linked, unsubstituted + 24 UDPglucose <-> 24 H+ + Myristoyllipoteichoic acid (n=24), linked, glucose substituted + 24 UDP  (cytoplasm)
   Genes: HMPREF1308_RS21200
   MetaNetX MNXR80535

15. Palmitoyl-lipoteichoic acid synthesis n=24 linked glucose substituted
   Palmitoyllipoteichoic acid (n=24), linked, unsubstituted + 24 UDPglucose <-> 24 H+ + Palmitoyllipoteichoic acid (n=24), linked, glucose substituted + 24 UDP  (cytoplasm)
   Genes: HMPREF1308_RS21200
   MetaNetX MNXR80534

16. Stearoyl-lipoteichoic acsd synthesis n=24 linked glucose substituted
   Stearoyllipoteichoic acid (n=24), linked, unsubstituted + 24 UDPglucose <-> 24 H+ + Stearoyllipoteichoic acid (n=24), linked, glucose substituted + 24 UDP  (cytoplasm)
   Genes: HMPREF1308_RS21200
   MetaNetX MNXR80536

17. Anteisopentadecanoyl-lipoteichoic acid synthesis n=24 linked glucose substituted
   Anteisopentadecanoyllipoteichoic acid (n=24), linked, unsubstituted + 24 UDPglucose <-> Anteisopentadecanoyllipoteichoic acid (n=24), linked, glucose substituted + 24 H+ + 24 UDP  (cytoplasm)
   Genes: HMPREF1308_RS21200
   MetaNetX MNXR80541

18. Anteisoheptadecanoyl-lipoteichoic acid synthesis n=24 linked glucose substituted
   Anteisoheptadecanoyllipoteichoic acid (n=24), linked, unsubstituted + 24 UDPglucose <-> Anteisoheptadecanoyllipoteichoic acid (n=24), linked, glucose substituted + 24 H+ + 24 UDP  (cytoplasm)
   Genes: HMPREF1308_RS21200
   MetaNetX MNXR80538

19. Isotetradecanoyl-lipoteichoic acid synthesis n=24 linked glucose substituted
   Isotetradecanoyllipoteichoic acid (n=24), linked, unsubstituted + 24 UDPglucose <-> 24 H+ + Isotetradecanoyllipoteichoic acid (n=24), linked, glucose substituted + 24 UDP  (cytoplasm)
   Genes: HMPREF1308_RS21200
   MetaNetX MNXR80539

20. Isopentadecanoyl-lipoteichoic acid synthesis n=24 linked glucose substituted
   Isopentadecanoyllipoteichoic acid (n=24), linked, unsubstituted + 24 UDPglucose <-> 24 H+ + Isopentadecanoyllipoteichoic acid (n=24), linked, glucose substituted + 24 UDP  (cytoplasm)
   Genes: HMPREF1308_RS21200
   MetaNetX MNXR80540

21. Isohexadecanoyl-lipoteichoic acid synthesis n=24 linked glucose substituted
   Isohexadecanoyllipoteichoic acid (n=24), linked, unsubstituted + 24 UDPglucose <-> 24 H+ + Isohexadecanoyllipoteichoic acid (n=24), linked, glucose substituted + 24 UDP  (cytoplasm)
   Genes: HMPREF1308_RS21200
   MetaNetX MNXR80542

22. Isoheptadecanoyl-lipoteichoic acid synthesis n=24 linked glucose substituted
   Isoheptadecanoyllipoteichoic acid (n=24), linked, unsubstituted + 24 UDPglucose <-> 24 H+ + Isoheptadecanoyllipoteichoic acid (n=24), linked, glucose substituted + 24 UDP  (cytoplasm)
   Genes: HMPREF1308_RS21200
   MetaNetX MNXR80537

23. myristoyl-lipoteichoic acid synthesis (n=24), linked, N-acetylglucosamine substituted, EC 2.7.8.-
   Myristoyllipoteichoic acid (n=24), linked, unsubstituted + 24 UDP-N-acetyl-alpha-D-glucosamine(2-) <-> 24 H+ + Myristoyllipoteichoic acid (n=24), linked, N-acetyl-D-glucosamine + 24 UDP  (cytoplasm)
   Genes: HMPREF1308_RS16325 or HMPREF1308_RS05380
   MetaNetX MNXR67455

24. palmitoyl-lipoteichoic acid synthesis (n=24), linked, N-acetylglucosamine substituted, EC 2.7.8.-
   Palmitoyllipoteichoic acid (n=24), linked, unsubstituted + 24 UDP-N-acetyl-alpha-D-glucosamine(2-) <-> 24 H+ + Palmitoyllipoteichoic acid (n=24), linked, N-acetyl-D-glucosamine + 24 UDP  (cytoplasm)
   Genes: HMPREF1308_RS16325 or HMPREF1308_RS05380
   MetaNetX MNXR67454

25. stearoyl-lipoteichoic acid synthesis (n=24), linked, N-acetylglucosamine substituted, EC 2.7.8.-
   Stearoyllipoteichoic acid (n=24), linked, unsubstituted + 24 UDP-N-acetyl-alpha-D-glucosamine(2-) <-> 24 H+ + Stearoyllipoteichoic acid (n=24), linked, N-acetyl-D-glucosamine + 24 UDP  (cytoplasm)
   Genes: HMPREF1308_RS16325 or HMPREF1308_RS05380
   MetaNetX MNXR67456

26. anteisopentadecanoyl-lipoteichoic acid synthesis (n=24), linked, N-acetylglucosamine substituted, EC 2.7.8.-
   Anteisopentadecanoyllipoteichoic acid (n=24), linked, unsubstituted + 24 UDP-N-acetyl-alpha-D-glucosamine(2-) <-> Anteisopentadecanoyllipoteichoic acid (n=24), linked, N-acetyl-D-glucosamine + 24 H+ + 24 UDP  (cytoplasm)
   Genes: HMPREF1308_RS16325 or HMPREF1308_RS05380
   MetaNetX MNXR67461

27. anteisoheptadecanoyl-lipoteichoic acid synthesis (n=24), linked, N-acetylglucosamine substituted, EC 2.7.8.-
   Anteisoheptadecanoyllipoteichoic acid (n=24), linked, unsubstituted + 24 UDP-N-acetyl-alpha-D-glucosamine(2-) <-> Anteisoheptadecanoyllipoteichoic acid (n=24), linked, N-acetyl-D-glucosamine + 24 H+ + 24 UDP  (cytoplasm)
   Genes: HMPREF1308_RS16325 or HMPREF1308_RS05380
   MetaNetX MNXR67458

28. isotetradecanoyl-lipoteichoic acid synthesis (n=24), linked, N-acetylglucosamine substituted, EC 2.7.8.-
   Isotetradecanoyllipoteichoic acid (n=24), linked, unsubstituted + 24 UDP-N-acetyl-alpha-D-glucosamine(2-) <-> 24 H+ + Isotetradecanoyllipoteichoic acid (n=24), linked, N-acetyl-D-glucosamine + 24 UDP  (cytoplasm)
   Genes: HMPREF1308_RS05380 or HMPREF1308_RS16325
   MetaNetX MNXR67459

29. isopentadecanoyl-lipoteichoic acid synthesis (n=24), linked, N-acetylglucosamine substituted, EC 2.7.8.-
   Isopentadecanoyllipoteichoic acid (n=24), linked, unsubstituted + 24 UDP-N-acetyl-alpha-D-glucosamine(2-) <-> 24 H+ + Isopentadecanoyllipoteichoic acid (n=24), linked, N-acetyl-D-glucosamine + 24 UDP  (cytoplasm)
   Genes: HMPREF1308_RS05380 or HMPREF1308_RS16325
   MetaNetX MNXR67460

30. isohexadecanoyl-lipoteichoic acid synthesis (n=24), linked, N-acetylglucosamine substituted, EC 2.7.8.-
   Isohexadecanoyllipoteichoic acid (n=24), linked, unsubstituted + 24 UDP-N-acetyl-alpha-D-glucosamine(2-) <-> 24 H+ + Isohexadecanoyllipoteichoic acid (n=24), linked, N-acetyl-D-glucosamine + 24 UDP  (cytoplasm)
   Genes: HMPREF1308_RS16325 or HMPREF1308_RS05380
   MetaNetX MNXR67462

31. isoheptadecanoyl-lipoteichoic acid synthesis (n=24), linked, N-acetylglucosamine substituted, EC 2.7.8.-
   Isoheptadecanoyllipoteichoic acid (n=24), linked, unsubstituted + 24 UDP-N-acetyl-alpha-D-glucosamine(2-) <-> 24 H+ + Isoheptadecanoyllipoteichoic acid (n=24), linked, N-acetyl-D-glucosamine + 24 UDP  (cytoplasm)
   Genes: HMPREF1308_RS05380 or HMPREF1308_RS16325
   MetaNetX MNXR67457

32. UDP-N-acetylenolpyruvoylglucosamine reductase, EC 1.1.1.158
   H+ + NADPH + UDP-N-acetyl-3-O-(1-carboxyvinyl)-D-glucosamine -> NADP+ + UDP-N-acetylmuramate  (cytoplasm)
   Genes: HMPREF1308_RS05075 or WP_002883510.1
   MetaNetX MNXR55988

33. UDP-N-acetylmuramoyl-L-alanine synthetase, EC 6.3.2.8
   L-alanine + ATP + UDP-N-acetylmuramate -> ADP + H+ + phosphate + UDP-N-acetylmuramoyl-L-alanine  (cytoplasm)
   Genes: HMPREF1308_RS25665 or WP_002903703.1 or WP_002895648.1
   MetaNetX MNXR55986

34. UDP-N-acetylmuramoyl-L-alanyl-D-glutamate synthetase, EC 6.3.2.9
   ATP + D-Glutamate + UDP-N-acetylmuramoyl-L-alanine -> ADP + H+ + phosphate + UDP-N-acetylmuramoyl-L-alanyl-D-glutamate  (cytoplasm)
   Genes: HMPREF1308_RS25680
   MetaNetX MNXR5205

35. UDP-N-acetylmuramoyl-L-alanyl-D-glutamate:L-lysine ligase
   ATP + L-lysine + UDP-N-acetylmuramoyl-L-alanyl-D-glutamate <-> ADP + H+ + phosphate + UDP-N-acetylmuramoyl-L-alanyl-alpha-D-glutamyl-L-lysine  (cytoplasm)
   Genes: WP_004144746.1 or HMPREF1308_RS09505

36. UDP-N-acetylmuramoyl-L-alanyl-D-glutamyl-meso-2,6-diaminopimelate synthetase, EC 6.3.2.13
   meso-2,6-Diaminoheptanedioate + ATP + UDP-N-acetylmuramoyl-L-alanyl-D-glutamate -> ADP + H+ + phosphate + UDP-N-acetylmuramoyl-L-alanyl-D-gamma-glutamyl-meso-2,6-diaminopimelate  (cytoplasm)
   Genes: HMPREF1308_RS25695
   MetaNetX MNXR5186

37. UDP-N-acetylmuramoyl-L-alanyl-D-glutamyl-meso-2,6-diaminopimeloyl-D-alanyl-D-alanine synthetase, EC 6.3.2.15
   D-Alanyl-D-alanine + ATP + UDP-N-acetylmuramoyl-L-alanyl-D-gamma-glutamyl-meso-2,6-diaminopimelate -> ADP + H+ + phosphate + UDP-N-acetylmuramoyl-L-alanyl-D-glutamyl-meso-2,6-diaminopimeloyl-D-alanyl-D-alanine  (cytoplasm)
   MetaNetX MNXR5251

38. phospho-N-acetylmuramoyl-pentapeptide-transferase (meso-2,6-diaminopimelate), EC 2.7.8.13
   Undecaprenyl phosphate + UDP-N-acetylmuramoyl-L-alanyl-D-glutamyl-meso-2,6-diaminopimeloyl-D-alanyl-D-alanine -> Undecaprenyl-diphospho-N-acetylmuramoyl-L-alanyl-D-glutamyl-meso-2,6-diaminopimeloyl-D-alanyl-D-alanine + UMP  (cytoplasm)
   Genes: HMPREF1308_RS25685 or WP_002888562.1
   MetaNetX MNXR4101

39. UDP-N-acetylglucosamine-N-acetylmuramyl-(pentapeptide)pyrophosphoryl-undecaprenol N-acetylglucosamine transferase, EC 2.4.1.227
   UDP-N-acetyl-alpha-D-glucosamine(2-) + Undecaprenyl-diphospho-N-acetylmuramoyl-L-alanyl-D-glutamyl-meso-2,6-diaminopimeloyl-D-alanyl-D-alanine -> H+ + Undecaprenyl-diphospho-N-acetylmuramoyl-(N-acetylglucosamine)-L-ala-D-glu-meso-2,6-diaminopimeloyl-D-ala-D-ala + UDP  (cytoplasm)
   Genes: HMPREF1308_RS25670 or WP_019704378.1
   MetaNetX MNXR55985

40. glutamine synthetase (uaagmda), EC 6.3.1.2
   ATP + Ammonium + Undecaprenyl-diphospho-N-acetylmuramoyl-(N-acetylglucosamine)-L-ala-D-glu-meso-2,6-diaminopimeloyl-D-ala-D-ala -> ADP + H+ + phosphate + Undecaprenyl-diphospho-N-acetylmuramoyl-(N-acetylglucosamine)-L-alanyl-D-glutaminyl-meso-2,6-diaminopimeloyl-D-alanyl-D-alanine  (cytoplasm)
   Genes: HMPREF1308_RS01125
   MetaNetX MNXR83021

41. Peptidoglycan subunit synthesis
   Peptidoglycan polymer (n-1 subunits) + H+ + Undecaprenyl-diphospho-N-acetylmuramoyl-(N-acetylglucosamine)-L-ala-D-glu-meso-2,6-diaminopimeloyl-D-ala-D-ala -> Peptidoglycan polymer (n subunits) + CO2 + Undecaprenyl diphosphate  (cytoplasm)
   Genes: HMPREF1308_RS25315 or HMPREF1308_RS07385
   MetaNetX MNXR67415

42. undecaprenyl-diphosphatase, EC 3.6.1.27
   H2O + Undecaprenyl diphosphate -> H+ + phosphate + Undecaprenyl phosphate  (cytoplasm)
   Genes: WP_004185345.1 or HMPREF1308_RS09000 or WP_004144532.1 or WP_004183502.1
   MetaNetX MNXR55989

43. UDP-N-acetylglucosamine:undecaprenylphosphate N-acetylglucosamine -1-phosphate transferase, EC 2.7.8.33
   UDP-N-acetyl-alpha-D-glucosamine(2-) + Undecaprenyl phosphate -> UMP + Undecaprenyl diphospho N-acetyl-glucosamine  (cytoplasm)
   Genes: HMPREF1308_RS16325 or HMPREF1308_RS05380
   MetaNetX MNXR81467

44. phospho-N-acetylmuramoyl-pentapeptide-transferase (gamma-glutamate), EC 2.7.8.13
   UDP-N-acetylmuramoyl-L-alanyl-gamma-D-glutamyl-L-lysyl-D-alanyl-D-alanine + Undecaprenyl phosphate -> Undecaprenyl-diphospho-N-acetylmuramoyl-L-alanyl-gamma-D-glutamyl-L-lysyl-D-alanyl-D-alanine + UMP  (cytoplasm)
   Genes: HMPREF1308_RS25685 or WP_002888562.1
   MetaNetX MNXR55822

45. UDP-N-acetylglucosamine-N-acetylmuramyl-(pentapeptide)pyrophosphoryl-undecaprenol N-acetylglucosamine transferase, EC 2.4.1.227
   Undecaprenyl-diphospho-N-acetylmuramoyl-L-alanyl-gamma-D-glutamyl-L-lysyl-D-alanyl-D-alanine + UDP-N-acetyl-alpha-D-glucosamine(2-) -> H+ + Undecaprenyl-diphospho-N-acetylmuramoyl-(N-acetylglucosamine)-L-alanyl-gamma-D-glutamyl-L-lysyl-D-alanyl-D-alanine + UDP  (cytoplasm)
   Genes: WP_019704378.1 or HMPREF1308_RS25670
   MetaNetX MNXR55984

46. glutamine synthetase (uaaGgla), EC 6.3.1.2
   ATP + Ammonium + Undecaprenyl-diphospho-N-acetylmuramoyl-(N-acetylglucosamine)-L-alanyl-gamma-D-glutamyl-L-lysyl-D-alanyl-D-alanine -> ADP + H+ + phosphate + Undecaprenyl-diphospho-N-acetylmuramoyl-(N-acetylglucosamine)-L-alanyl-D-isoglutaminyl-L-lysyl-D-alanyl-D-alanine  (cytoplasm)
   Genes: HMPREF1308_RS01125
   MetaNetX MNXR83020

47. UDP-N-acetylmuramate:NADP+ oxidoreductase
   H+ + NADH + UDP-N-acetyl-3-O-(1-carboxyvinyl)-D-glucosamine -> NAD+ + UDP-N-acetylmuramate  (cytoplasm)
   Genes: WP_002883510.1

48. Undecaprenyl diphosphate synthase, EC 2.5.1.31
   Farnesyl diphosphate + 8 Isopentenyl diphosphate -> 8 Diphosphate + Undecaprenyl diphosphate  (cytoplasm)
   Genes: HMPREF1308_RS25200
   MetaNetX MNXR55990

Genes: HMPREF1308_RS16325, HMPREF1308_RS05380, WP_004144746.1, HMPREF1308_RS09505, HMPREF1308_RS25685, WP_002888562.1, HMPREF1308_RS12185, HMPREF1308_RS24625, HMPREF1308_RS24630, HMPREF1308_RS12190, WP_004176557.1, HMPREF1308_RS20425, HMPREF1308_RS10275, HMPREF1308_RS10585, HMPREF1308_RS07445, HMPREF1308_RS05630, HMPREF1308_RS01125, WP_004144530.1, HMPREF1308_RS04695, HMPREF1308_RS08990, HMPREF1308_RS20685, HMPREF1308_RS25315, HMPREF1308_RS07385, HMPREF1308_RS08220, WP_002918370.1, HMPREF1308_RS21200, HMPREF1308_RS05350, HMPREF1308_RS05345, HMPREF1308_RS25695, WP_019704378.1, HMPREF1308_RS25670, HMPREF1308_RS25680, HMPREF1308_RS25665, WP_002903703.1, WP_002895648.1, HMPREF1308_RS05075, WP_002883510.1, WP_004185345.1, HMPREF1308_RS09000, WP_004144532.1, WP_004183502.1, HMPREF1308_RS25200